A KEGG organism pathway
Organism: Aquimarina sp. TRL1 (Prokaryotes > Bacteria > Bacteroidota > Aquimarina)
The steps and any description are KEGG's general ones. This genome's genes are matched to them by orthology.
Only part of this genome's gene assignments is listed here.

## Reactions
- Tetrahydrofolate <=> 5,10-Methylenetetrahydrofolate. [Protein]-S8-aminomethyldihydrolipoyllysine + Tetrahydrofolate <=> Dihydrolipoylprotein + 5,10-Methylenetetrahydrofolate + Ammonia (R04125, EC 2.1.2.10). Catalysed by glycine cleavage system T protein (aminomethyltransferase): gcvT (HN014_17095).
- 5,10-Methylenetetrahydrofolate => 5-Methyltetrahydrofolate. 5-Methyltetrahydrofolate + NAD+ <=> 5,10-Methylenetetrahydrofolate + NADH + H+ (R07168, EC 1.5.1.54). Catalysed by methylenetetrahydrofolate reductase (NADH): metF (HN014_10300).
- 5,10-Methenyltetrahydrofolate => Folinic acid. Folinic acid <=> 5,10-Methenyltetrahydrofolate + H2O (R02300, EC 2.1.2.10). Catalysed by glycine cleavage system T protein (aminomethyltransferase): gcvT.
- 10-Formyltetrahydrofolate => Tetrahydrofolate. 10-Formyltetrahydrofolate + H2O <=> Formate + Tetrahydrofolate (R00944, EC 3.5.1.10). Catalysed by formyltetrahydrofolate deformylase: purU (HN014_13425).
- 10-Formyltetrahydrofolate <=> Tetrahydrofolate. 10-Formyltetrahydrofolate + 1-(5'-Phosphoribosyl)-5-amino-4-imidazolecarboxamide <=> Tetrahydrofolate + 1-(5'-Phosphoribosyl)-5-formamido-4-imidazolecarboxamide (R04560, EC 2.1.2.3). Catalysed by phosphoribosylaminoimidazolecarboxamide formyltransferase / IMP cyclohydrolase: purH (HN014_09160).

## Other genes on the map
- gcvP (HN014_02285): glycine cleavage system P protein (glycine dehydrogenase) [K00281; EC 1.4.4.2]
- lpdA (HN014_17180): dihydrolipoyl dehydrogenase [K00382; EC 1.8.1.4]
- lpdA (HN014_21695): dihydrolipoyl dehydrogenase [K00382; EC 1.8.1.4]
- gcvH (HN014_09555): glycine cleavage system H protein [K02437]

Name of this pathway: One carbon pool by folate - Aquimarina sp. TRL1
KEGG pathway aqr00670
Class: Metabolism > Metabolism of cofactors and vitamins

## Modules complete in this genome
- Glycine cleavage system (M00621)
